GCF_009874095.1 (pascalaldo/bigg_models_data): Pyruvate metabolism
Organism: an organism or community that the file does not name
13 reactions and 26 genes.
The model file names no subsystems; reactions are grouped by the subsystem or pathway that their identifiers have in BiGG, VMH, KEGG or MetaCyc, so a group may be only a fragment of its pathway.

1. Acetate kinase, EC 2.7.2.1, 2.7.2.15
   Acetate + ATP <=> Acetyl phosphate + ADP  (cytosol)
   Genes: CLOINNGCF_009874095_00460

2. Phosphotransacetylase, EC 2.3.1.8
   Acetyl-CoA + Phosphate <=> Acetyl phosphate + CoA  (cytosol)
   Genes: CLOINNGCF_009874095_00990

3. Lactate racemase, EC 5.1.2.1
   L-Lactate <=> D-Lactate  (cytosol)
   Genes: CLOINNGCF_009874095_20470

4. D-lactate dehydrogenase, EC 1.1.1.28
   D-Lactate + NAD+ <=> H+ + NADH + Pyruvate  (cytosol)
   Genes: CLOINNGCF_009874095_07635 or CLOINNGCF_009874095_09435

5. Pyruvate formate lyase, EC 2.3.1.54
   CoA + Pyruvate => Acetyl-CoA + Formate  (cytosol)
   Genes: CLOINNGCF_009874095_02960 or CLOINNGCF_009874095_14395 or CLOINNGCF_009874095_21940 or CLOINNGCF_009874095_21945 or (CLOINNGCF_009874095_02955 and CLOINNGCF_009874095_03430) or (CLOINNGCF_009874095_02955 and CLOINNGCF_009874095_14395) or (CLOINNGCF_009874095_06900 and CLOINNGCF_009874095_06910) or (CLOINNGCF_009874095_10435 and CLOINNGCF_009874095_14400)

6. Acetaldehyde dehydrogenase (acetylating), EC 1.2.1.10
   Acetaldehyde + CoA + NAD+ <=> Acetyl-CoA + H+ + NADH  (cytosol)
   Genes: CLOINNGCF_009874095_04115 or CLOINNGCF_009874095_11580

7. Sodium transport out via ABC system, EC 3.6.3.15, 3.6.3.7
   ATP [cytosol] + H2O [cytosol] + Sodium [cytosol] => ADP [cytosol] + H+ [cytosol] + Sodium [extracellular space] + Phosphate [cytosol]
   Genes: CLOINNGCF_009874095_11130 or (CLOINNGCF_009874095_03230 and CLOINNGCF_009874095_03235 and CLOINNGCF_009874095_03240)

8. Oxaloacetate decarboxylase, EC 1.1.1.38, 1.1.1.40, 4.1.1.3
   H+ + Oxaloacetate => CO2 + Pyruvate  (cytosol)
   Genes: CLOINNGCF_009874095_19350

9. PANO
   H2O + Methylglyoxal + NAD+ => 2 H+ + NADH + Pyruvate  (cytosol)
   Genes: CLOINNGCF_009874095_19770

10. Alcohol dehydrogenase  reverse rxn  acetaldehyde   ethanol, EC 1.1.1.1, 1.1.1.71
   Acetaldehyde + H+ + NADH <=> Ethanol + NAD+  (cytosol)
   Genes: CLOINNGCF_009874095_04115

11. Alcohol dehydrogenase (ethanol), EC 1.1.1.1, 1.1.1.71
   Ethanol + NAD+ <=> Acetaldehyde + H+ + NADH  (cytosol)
   Genes: CLOINNGCF_009874095_11580

12. MLG
   Reduced glutathione + H+ + Methylglyoxal => S-lactoyl-glutathione  (cytosol)
   Genes: CLOINNGCF_009874095_03005 or CLOINNGCF_009874095_05205

13. SLGH
   H2O + S-lactoyl-glutathione => Reduced glutathione + 2 H+ + D-Lactate  (cytosol)
   Genes: CLOINNGCF_009874095_16490